Cardiolipin Biosynthesis CL(10:0/14:1(9Z)/18:1(9Z)/18:1(11Z)) (SMP0003852, PW004650)

Organism: Saccharomyces cerevisiae
Category: Metabolite Pathway / Metabolic

Summary:
The biosynthesis of cardiolipin (CL) begins in the endoplasmic reticulum. Glycerone phosphate interacts with an NADPH resulting in the release of NADP and glycerol 3-phosphate. Glycerol 3-phosphate reacts with glycerol-3-phosphate O-acyltransferase resulting in the release of 1-acyl-sn-glycerol 3-phosphate (lysophosphatidic acid or LysoPA). The resulting compound reacts with an acyl-CoA via lysophosphatidate acyltransferase, resulting in the release of a phosphatidic acid (PA or 1,2-diacyl-sn-glycerol 3-phosphate). Phosphatidic acid is transported to the mitochondrial outer membrane. Once in, it gets transported into the mitochondrial inner membrane. The phosphatidic acid reacts with cytidine triphosphate through a phosphatidate cytidyltransferase resulting in the release of a CDP-diacylglycerol (CDP-DG). The resulting compound reacts with a glycerol 3-phosphate through a CDP-diacylglycerol-glycerol-3-phosphate 3-phosphatidyltransferase resulting in the release of cytidine monophosphate and phosphatidylglycerophosphate (PGP). PGP reacts with phosphatidylglycerophosphatase GEP4 resulting in the release of phosphatidylglycerol (PG). PG reacts with a CDP-DG through a cardiolipin synthase resulting in the release of CL and cytidine monophosphate. Cardiolipin remodelling begins with the removal of an acyl chain to form 1-monolysocardiolipin (1-MLCL) via the lipase Cld1p. This is followed by the enzyme Taz1p transferring an acyl chain from a phospholipid (e.g. phosphatidylcholine) to reform cardiolipin.

Proteins:
Glycerol-3-phosphate O-acyltransferase 2 (GPT2, P36148); Glycerol-3-phosphate O-acyltransferase 1 (SCT1, P32784); acyl-CoA:lyso-phospholipid acyltransferase (ALE1, Q08548); Probable 1-acyl-sn-glycerol-3-phosphate acyltransferase (SLC1, P33333); Lipase 4 (TGL4, P36165); Lysophosphatidic acid:oleoyl-CoA acyltransferase 1 (LOA1, Q06508); Lipase 5 (TGL5, Q12043); CDP-diacylglycerol--glycerol-3-phosphate 3-phosphatidyltransferase (PGS1, P25578); Phosphatidate cytidylyltransferase, mitochondrial (TAM41, P53230); Phosphatidylglycerophosphatase GEP4, mitochondrial (GEP4, P38812); Protein UPS1, mitochondrial (UPS1, Q05776); Mitochondrial distribution and morphology protein 34 (MDM34, P53083); Phosphatidate cytidylyltransferase (CDS1, P38221); Mitochondrial distribution and morphology protein 35 (MDM35, O60200); Maintenance of mitochondrial morphology protein 1 (MMM1, P41800); Mitochondrial distribution and morphology protein 10 (MDM10, P18409); Mitochondrial distribution and morphology protein 12 (MDM12, Q92328); Cardiolipin synthase (CMP-forming) (CRD1, Q07560); lipase Cldp1 (CENPK1137D_3078, N1P9W4); transacylase Taz1p (CENPK1137D_1833, N1NWI7)

Metabolites:
(2E)-Hexadecenoyl-CoA; 1-MLCL(0:0/10:0/14:1(9Z)/18:1(9Z)); 1-palmitoylglycerol 3-phosphate; 2-MLCL(10:0/14:1(9Z)/18:1(9Z)/0:0); CDP-DG(10:0/14:1(9Z)); CDP-DG(18:1(9Z)/18:1(11Z)); CL(10:0/14:1(9Z)/18:1(9Z)/18:1(11Z)); Coenzyme A; Cytidine monophosphate; Cytidine triphosphate; Glycerol 3-phosphate; Glycerone phosphate; Hydrogen Ion; NADP; NADPH; PA(10:0/14:1(9Z)); PG(16:0/16:0); PGP(16:0/16:0); Palmityl-CoA; Phosphate; Pyrophosphate; Water

Reactions and transport:
1. Hydrogen Ion + Glycerone phosphate + NADPH => NADP + Glycerol 3-phosphate
2. (2E)-Hexadecenoyl-CoA + Glycerol 3-phosphate => Coenzyme A + 1-palmitoylglycerol 3-phosphate; enzyme: Glycerol-3-phosphate O-acyltransferase (GPT2, SCT1)
3. Palmityl-CoA + 1-palmitoylglycerol 3-phosphate => Coenzyme A + PA(10:0/14:1(9Z)); enzyme: oleoyl-CoA: lysophosphatidate acyltransferase (LOA1, ALE1, TGL4, SLC1, TGL5)
4. Transport: PA(10:0/14:1(9Z)) [Endoplasmic Reticulum] => PA(10:0/14:1(9Z)) [Mitochondrial Outer Membrane]; transporter: ERMES COMPLEX (MMM1, MDM12, MDM10, MDM34)
5. Transport: PA(10:0/14:1(9Z)) [Mitochondrial Outer Membrane] => PA(10:0/14:1(9Z)) [Inner Membrane]; transporter: Ups1/Mdm35p heterodimer (UPS1, MDM35)
6. Cytidine triphosphate + PA(10:0/14:1(9Z)) + Hydrogen Ion => CDP-DG(10:0/14:1(9Z)) + Pyrophosphate; enzyme: Phosphatidate cytidylyltransferase (CDS1, TAM41); EC 2.7.7.41
7. CDP-DG(10:0/14:1(9Z)) + Glycerol 3-phosphate => Cytidine monophosphate + PGP(16:0/16:0) + Hydrogen Ion; enzyme: CDP-diacylglycerol--glycerol-3-phosphate 3-phosphatidyltransferase (PGS1); EC 2.7.8.5
8. Water + PGP(16:0/16:0) => PG(16:0/16:0) + Phosphate; enzyme: Phosphatidylglycerophosphatase GEP4, mitochondrial (GEP4); EC 3.1.3.27
9. CDP-DG(18:1(9Z)/18:1(11Z)) + PG(16:0/16:0) => Cytidine monophosphate + CL(10:0/14:1(9Z)/18:1(9Z)/18:1(11Z)) + Hydrogen Ion; enzyme: Cardiolipin synthase (CMP-forming) (CRD1); EC 2.7.8.41
10. CL(10:0/14:1(9Z)/18:1(9Z)/18:1(11Z)) => CL(10:0/14:1(9Z)/18:1(9Z)/18:1(11Z)) (the change is not specified)
11. CL(10:0/14:1(9Z)/18:1(9Z)/18:1(11Z)) => 1-MLCL(0:0/10:0/14:1(9Z)/18:1(9Z)); enzyme: lipase Cldp1 (CENPK1137D_3078)
12. 1-MLCL(0:0/10:0/14:1(9Z)/18:1(9Z)) => 2-MLCL(10:0/14:1(9Z)/18:1(9Z)/0:0)
13. 2-MLCL(10:0/14:1(9Z)/18:1(9Z)/0:0) => 2-MLCL(10:0/14:1(9Z)/18:1(9Z)/0:0) (the change is not specified)
14. 2-MLCL(10:0/14:1(9Z)/18:1(9Z)/0:0) => CL(10:0/14:1(9Z)/18:1(9Z)/18:1(11Z)); enzyme: transacylase Taz1p (CENPK1137D_1833)

References:
PMID 8196651, PMID 7961476, PMID 15210723, PMID 7476212, PMID 8789261, PMID 9169874, PMID 11544256, PMID 8196765, PMID 24374639, PMID 7608137, PMID 1332308, PMID 8972579, PMID 8203164